Transport of unknown mechanism in Methanosarcina acetivorans C2A
Subsystem of OptFlux repository model iMB745, a genome-scale metabolic model of Methanosarcina acetivorans C2A. It holds 1 reaction and 2 genes.
The model file names no subsystems; reactions are grouped by the subsystem or pathway that their identifiers have in BiGG, VMH, KEGG or MetaCyc, so a group may be only a fragment of its pathway.

1. Inorganic phosphate exchange, diffusion (PIt)
   h [extracellular] + pi [extracellular] → h [cytoplasm] + pi [cytoplasm]
   Genes: MA_RS15370 [MA2935] or MA_RS15780 [MA3014]

Genes: MA_RS15370, MA_RS15780